formaldehyde assimilation II (assimilatory RuMP Cycle) in an organism or community that the file does not name
Subsystem of filtered-Reactions.tbl (DriesClose/Validation-PaRMMoSaHN), a genome-scale metabolic model of an organism or community that the file does not name. It holds 31 reactions and 9 genes.

1. ATP:D-fructose-6-phosphate 1-phosphotransferase (rxn00545_c0), EC 2.7.1.11
   ATP + D-fructose-6-phosphate -> H+ + ADP + D-fructose-1,6-bisphosphate  (cytosol)
   Genes: HFBJIN_05430 or HFBJIN_24675
   KEGG R00756; MetaNetX MNXR106666

2. D-fructose-1,6-bisphosphate D-glyceraldehyde-3-phosphate-lyase (glycerone-phosphate-forming) (rxn00786_c0), EC 4.1.2.13, 4.1.2.7
   D-fructose-1,6-bisphosphate <-> Glycerone-phosphate + Glyceraldehyde3-phosphate  (cytosol)
   Genes: HFBJIN_09820
   KEGG R01068; MetaNetX MNXR99459

3. Sedoheptulose 1,7-bisphosphate D-glyceraldehyde-3-phosphate-lyase (rxn01334_c0), EC 4.1.2.13, 4.1.2.7
   Sedoheptulose 1,7-bisphosphate <-> Glycerone-phosphate + D-Erythrose4-phosphate  (cytosol)
   Genes: HFBJIN_09820
   KEGG R01829; MetaNetX MNXR99461

4. D-Fructose 1-phosphate D-glyceraldehyde-3-phosphate-lyase (rxn01870_c0), EC 4.1.2.13, 4.1.2.7
   D-fructose-1-phosphate <-> Glycerone-phosphate + D-Glyceraldehyde  (cytosol)
   Genes: HFBJIN_09820
   KEGG R02568; MetaNetX MNXR99460

5. beta-D-fructose-1,6-bisphosphate D-glyceraldehyde-3-phosphate-lyase (glycerone-phosphate-forming) (rxn15116_c0), EC 4.1.2.13, 4.1.2.7
   1,6-di-O-phosphonato-beta-D-fructofuranose <-> Glycerone-phosphate + Glyceraldehyde3-phosphate  (cytosol)
   Genes: HFBJIN_09820

6. D-Fructose 6-phosphate:D-glyceraldehyde-3-phosphate glycolaldehyde transferase (rxn00785_c0), EC 2.2.1.1
   D-fructose-6-phosphate + Glyceraldehyde3-phosphate <-> D-Xylulose5-phosphate + D-Erythrose4-phosphate  (cytosol)
   Genes: HFBJIN_12430 or HFBJIN_22695 or HFBJIN_23575
   KEGG R01067; MetaNetX MNXR106812

7. D-Ribulose-5-phosphate 3-epimerase (rxn01116_c0), EC 5.1.3.1
   D-Ribulose5-phosphate <-> D-Xylulose5-phosphate  (cytosol)
   Genes: HFBJIN_03000 or HFBJIN_06495
   KEGG R01529; MetaNetX MNXR104083

8. Sedoheptulose-7-phosphate:D-glyceraldehyde-3-phosphate glycolaldehyde transferase (rxn01200_c0), EC 2.2.1.1
   Glyceraldehyde3-phosphate + Sedoheptulose7-phosphate <-> ribose-5-phosphate + D-Xylulose5-phosphate  (cytosol)
   Genes: HFBJIN_12430 or HFBJIN_22695 or HFBJIN_23575
   MetaNetX MNXR107105

9. sedoheptulose-7-phosphate:D-glyceraldehyde-3-phosphate glycolaldehydetransferase (rxn04443_c0), EC 2.2.1.1
   ribose-5-phosphate + Aminofructose 6-phosphate <-> Sedoheptulose7-phosphate + Iminoerythrose 4-phosphate  (cytosol)
   Genes: HFBJIN_12430 or HFBJIN_22695 or HFBJIN_23575
   MetaNetX MNXR110376

10. ATP:Sedoheptulose 7-phosphate 1-phosphotransferase (rxn01343_c0), EC 2.7.1.11
   ATP + Sedoheptulose7-phosphate -> H+ + ADP + Sedoheptulose 1,7-bisphosphate  (cytosol)
   Genes: HFBJIN_05430 or HFBJIN_24675
   KEGG R01843; MetaNetX MNXR102510

11. CTP:Sedoheptulose 7-phosphate 1-phosphotransferase (rxn01346_c0), EC 2.7.1.11
   CTP + Sedoheptulose7-phosphate -> H+ + CDP + Sedoheptulose 1,7-bisphosphate  (cytosol)
   Genes: HFBJIN_05430 or HFBJIN_24675

12. UTP:Sedoheptulose 7-phosphate 1-phosphotransferase (rxn01347_c0), EC 2.7.1.11
   UTP + Sedoheptulose7-phosphate -> H+ + UDP + Sedoheptulose 1,7-bisphosphate  (cytosol)
   Genes: HFBJIN_05430 or HFBJIN_24675

13. ITP:Sedoheptulose 7-phosphate 1-phosphotransferase (rxn01348_c0), EC 2.7.1.11
   ITP + Sedoheptulose7-phosphate -> H+ + IDP + Sedoheptulose 1,7-bisphosphate  (cytosol)
   Genes: HFBJIN_05430 or HFBJIN_24675

14. D-Sedoheptulose-7-phosphate:thiamin diphosphate glycolaldehydetransferase (rxn04678_c0), EC 2.2.1.1
   TPP + Sedoheptulose7-phosphate <-> ribose-5-phosphate + 2-(1,2-Dihydroxyethyl)-TPP  (cytosol)
   Genes: HFBJIN_12430 or HFBJIN_22695 or HFBJIN_23575
   MetaNetX MNXR110600

15. D-xylulose-5-phosphate:thiamin diphosphate glycolaldehydetransferase (rxn04676_c0), EC 2.2.1.1
   TPP + D-Xylulose5-phosphate <-> Glyceraldehyde3-phosphate + 2-(1,2-Dihydroxyethyl)-TPP  (cytosol)
   Genes: HFBJIN_12430 or HFBJIN_22695 or HFBJIN_23575
   KEGG R06861; MetaNetX MNXR110598

16. Sedoheptulose-7-phosphate:D-glyceraldehyde-3-phosphate glycolaldehyde transferase (rxn15228_c0), EC 2.2.1.1
   Glyceraldehyde3-phosphate + Sedoheptulose7-phosphate <-> D-Xylulose5-phosphate + alpha-D-Ribose 5-phosphate  (cytosol)
   Genes: HFBJIN_12430 or HFBJIN_22695 or HFBJIN_23575

17. beta-D-Fructose 6-phosphate:D-glyceraldehyde-3-phosphate glycolaldehyde transferase (rxn15271_c0), EC 2.2.1.1
   Glyceraldehyde3-phosphate + 6-O-phosphonato-beta-D-fructofuranose <-> D-Xylulose5-phosphate + D-Erythrose4-phosphate  (cytosol)
   Genes: HFBJIN_12430 or HFBJIN_22695 or HFBJIN_23575

18. sedoheptulose-7-phosphate:D-glyceraldehyde-3-phosphate glycolaldehydetransferase (rxn15630_c0), EC 2.2.1.1
   Aminofructose 6-phosphate + alpha-D-Ribose 5-phosphate <-> Sedoheptulose7-phosphate + Iminoerythrose 4-phosphate  (cytosol)
   Genes: HFBJIN_12430 or HFBJIN_22695 or HFBJIN_23575

19. D-Sedoheptulose-7-phosphate:thiamin diphosphate glycolaldehydetransferase (rxn15640_c0), EC 2.2.1.1
   TPP + Sedoheptulose7-phosphate <-> 2-(1,2-Dihydroxyethyl)-TPP + alpha-D-Ribose 5-phosphate  (cytosol)
   Genes: HFBJIN_12430 or HFBJIN_22695 or HFBJIN_23575

20. CTP:D-fructose-6-phosphate 1-phosphotransferase (rxn00554_c0), EC 2.7.1.11
   CTP + D-fructose-6-phosphate -> H+ + CDP + D-fructose-1,6-bisphosphate  (cytosol)
   Genes: HFBJIN_05430 or HFBJIN_24675
   KEGG R00767; MetaNetX MNXR106674

21. UTP:D-fructose-6-phosphate 1-phosphotransferase (rxn00556_c0), EC 2.7.1.11
   UTP + D-fructose-6-phosphate -> H+ + UDP + D-fructose-1,6-bisphosphate  (cytosol)
   Genes: HFBJIN_05430 or HFBJIN_24675
   KEGG R00769; MetaNetX MNXR106676

22. ITP:D-fructose-6-phosphate 1-phosphotransferase (rxn00557_c0), EC 2.7.1.11
   ITP + D-fructose-6-phosphate -> H+ + IDP + D-fructose-1,6-bisphosphate  (cytosol)
   Genes: HFBJIN_05430 or HFBJIN_24675
   KEGG R00770; MetaNetX MNXR106677

23. ATP:D-tagatose-6-phosphate 1-phosphotransferase (rxn02314_c0), EC 2.7.1.11
   ATP + D-Tagatose 6-phosphate -> H+ + ADP + D-Tagatose 1,6-biphosphate  (cytosol)
   Genes: HFBJIN_05430 or HFBJIN_09520 or HFBJIN_24675
   KEGG R03236; MetaNetX MNXR102509

24. CTP:D-Tagatose 6-phosphate 1-phosphotransferase (rxn02315_c0), EC 2.7.1.11
   CTP + D-Tagatose 6-phosphate -> H+ + CDP + D-Tagatose 1,6-biphosphate  (cytosol)
   Genes: HFBJIN_05430 or HFBJIN_24675
   KEGG R03237; MetaNetX MNXR108039

25. UTP:D-Tagatose 6-phosphate 1-phosphotransferase (rxn02316_c0), EC 2.7.1.11
   UTP + D-Tagatose 6-phosphate -> H+ + UDP + D-Tagatose 1,6-biphosphate  (cytosol)
   Genes: HFBJIN_05430 or HFBJIN_24675
   KEGG R03238; MetaNetX MNXR108040

26. ITP:D-Tagatose 6-phosphate 1-phosphotransferase (rxn02317_c0), EC 2.7.1.11
   ITP + D-Tagatose 6-phosphate -> H+ + IDP + D-Tagatose 1,6-biphosphate  (cytosol)
   Genes: HFBJIN_05430 or HFBJIN_24675
   KEGG R03239; MetaNetX MNXR108041

27. CTP:D-fructose-6-phosphate 1-phosphotransferase (rxn15063_c0), EC 2.7.1.11
   CTP + 6-O-phosphonato-beta-D-fructofuranose -> H+ + CDP + 1,6-di-O-phosphonato-beta-D-fructofuranose  (cytosol)
   Genes: HFBJIN_05430 or HFBJIN_24675

28. UTP:D-fructose-6-phosphate 1-phosphotransferase (rxn15065_c0), EC 2.7.1.11
   UTP + 6-O-phosphonato-beta-D-fructofuranose -> H+ + UDP + 1,6-di-O-phosphonato-beta-D-fructofuranose  (cytosol)
   Genes: HFBJIN_05430 or HFBJIN_24675

29. ITP:D-fructose-6-phosphate 1-phosphotransferase (rxn15066_c0), EC 2.7.1.11
   ITP + 6-O-phosphonato-beta-D-fructofuranose -> H+ + IDP + 1,6-di-O-phosphonato-beta-D-fructofuranose  (cytosol)
   Genes: HFBJIN_05430 or HFBJIN_24675

30. ATP:D-fructose-6-phosphate 1-phosphotransferase (rxn15493_c0), EC 2.7.1.11
   ATP + 6-O-phosphonato-beta-D-fructofuranose -> H+ + ADP + 1,6-di-O-phosphonato-beta-D-fructofuranose  (cytosol)
   Genes: HFBJIN_05430 or HFBJIN_24675

31. Ribulose Phosphate 3 Epimerase (rxn33862_c0), EC 5.1.3.1
   L-ribulose-5-phosphate <-> L-Xylulose 5-phosphate  (cytosol)
   Genes: HFBJIN_03000 or HFBJIN_06495